EMBL GEMs Pseudomonas protegens CHA0: Transport, Outer Membrane
Organism: Pseudomonas protegens CHA0
38 reactions and 21 genes.
The model file names no subsystems; reactions are grouped by the subsystem or pathway that their identifiers have in BiGG, VMH, KEGG or MetaCyc, so a group may be only a fragment of its pathway.

reaction | equation | compartment | EC | gene rule | PMID
1,4-alpha-D-glucan transport via diffusion (extracellular to periplasm) irreversible | 1,4-alpha-D-glucan [extracellular space] → 1,4-alpha-D-glucan [periplasm] | several | 2.4.1.161 | PPRCHA0_RS25155 | -
3,4DHBZt2 | 3,4-Dihydroxybenzoate [extracellular space] ⇌ 3,4-Dihydroxybenzoate [periplasm] | several | - | PPRCHA0_RS01085 | -
DHCINM transport via diffusion  extracellular to periplasm | 3,4-Dihydroxy-trans-cinnamate [extracellular space] ⇌ 3,4-Dihydroxy-trans-cinnamate [periplasm] | several | - | - | -
3-methylbutanoic acid transport via diffusion (extracellular to periplasm) | 3-Methylbutanoic acid [extracellular space] ⇌ 3-Methylbutanoic acid [periplasm] | several | - | PPRCHA0_RS06730 or PPRCHA0_RS09485 | -
3OXOADPt LPAREN ex RPAREN | 3-Oxoadipate [extracellular space] ⇌ 3-Oxoadipate [periplasm] | several | - | - | -
4-Hydroxybenzoate transport (extracellular) | 4-Hydroxybenzoate [extracellular space] ⇌ 4-Hydroxybenzoate [periplasm] | several | - | PPRCHA0_RS06730 or PPRCHA0_RS09485 | -
Adenosine transport via diffusion (extracellular to periplasm) | Adenosine [extracellular space] ⇌ Adenosine [periplasm] | several | - | PPRCHA0_RS11995 | -
Arsenate transporter (extracellular to periplasm) | Arsenate [extracellular space] ⇌ Arsenate [periplasm] | several | - | PPRCHA0_RS06730 or PPRCHA0_RS09485 | -
Benzaldehyde transport via diffusion (Extra-organism to periplasm) | Benzaldehyde [periplasm] ⇌ Benzaldehyde [extracellular space] | several | - | PPRCHA0_RS06730 or PPRCHA0_RS09485 | -
Benzoate transport via diffusion (extracellular to periplasm) | Benzoate [extracellular space] ⇌ Benzoate [periplasm] | several | - | PPRCHA0_RS06730 or PPRCHA0_RS09485 or WP_015635939.1 | -
CHOLS LPAREN ex RPAREN | Choline sulfate [extracellular space] ⇌ Choline sulfate [periplasm] | several | - | cysM | -
Conyferyl alcohol transport via diffusion  extracellular to periplasm | Coniferol [extracellular space] ⇌ Coniferol [periplasm] | several | - | - | -
Deoxyadenosine transport via diffusion (extracellular to periplasm) | Deoxyadenosine [extracellular space] ⇌ Deoxyadenosine [periplasm] | several | - | PPRCHA0_RS11995 | -
Deoxycytidine transport via diffusion (extracellular to periplasm) | Deoxycytidine [extracellular space] ⇌ Deoxycytidine [periplasm] | several | - | PPRCHA0_RS11995 | -
Fatty acid (dodecanoate) transport via facilitated irreversible diffusion (extracellular to periplasm) | Dodecanoate (n-C12:0) [extracellular space] → Dodecanoate (n-C12:0) [periplasm] | several | - | PPRCHA0_RS23050 | -
Fe-enterobactin transport via ton system (extracellular) | Fe-enterobactin [extracellular space] + H+ [periplasm] → H+ [cytosol] + Fe-enterobactin [periplasm] | several | - | exbD and PPRCHA0_RS01235 and WP_015635364.1 and exbB | -
Guanine transport via diffusion (extracellular to periplasm) | Guanine [extracellular space] ⇌ Guanine [periplasm] | several | - | PPRCHA0_RS06730 or PPRCHA0_RS09485 or PPRCHA0_RS11995 | -
Hexadecanoate transport via facilitated irreversible diffusion (extracellular to periplasm) | Hexadecanoate (n-C16:0) [extracellular space] → Hexadecanoate (n-C16:0) [periplasm] | several | - | PPRCHA0_RS23050 | -
Hexadecenoate transport via facilitated irreversible diffusion (extracellular to periplasm) | Hexadecenoate (n-C16:1) [extracellular space] → Hexadecenoate (n-C16:1) [periplasm] | several | - | PPRCHA0_RS23050 | -
4-hydroxyphenylacetate transport via diffusion (extracellular to periplasm) | 4-Hydroxyphenylacetate [extracellular space] ⇌ 4-Hydroxyphenylacetate [periplasm] | several | - | PPRCHA0_RS13810 | -
Inosine transport via diffusion (extracellular to periplasm) | Inosine [extracellular space] ⇌ Inosine [periplasm] | several | - | PPRCHA0_RS11995 | -
MaltoseMaltotriose transport via diffusion (extracellular to periplasm) irreversible | Maltose [extracellular space] → Maltose [periplasm] | several | - | PPRCHA0_RS25155 | -
Octadecanoate transport via facilitated irreversible diffusion (extracellular to periplasm) | Octadecanoate (n-C18:0) [extracellular space] → Octadecanoate (n-C18:0) [periplasm] | several | - | PPRCHA0_RS23050 | -
Octadecenoate (n-C18:1) transport via facilitated irreversible diffusion (extracellular to periplasm) | Octadecenoate (n-C18:1) [extracellular space] → Octadecenoate (n-C18:1) [periplasm] | several | - | PPRCHA0_RS23050 | -
Oxalate:Formate antiporter (extracellular to periplasm) | Oxalate [extracellular space] ⇌ Oxalate [periplasm] | several | - | PPRCHA0_RS06730 or PPRCHA0_RS09485 | -
Propanol transport via diffusion (extracellular to periplasm) | 1-Propanol [extracellular space] ⇌ 1-Propanol [periplasm] | several | - | PPRCHA0_RS06730 or PPRCHA0_RS09485 | -
Salmochelin S4 Fe III transport via ton system extracellular | H+ [periplasm] + Salmochelin-S4-Fe-III [extracellular space] → H+ [cytosol] + Salmochelin-S4-Fe-III [periplasm] | several | - | (exbD and PPRCHA0_RS01235 and PPRCHA0_RS07285 and exbB) or (exbD and PPRCHA0_RS01235 and WP_015635364.1 and exbB) or (exbD and PPRCHA0_RS01235 and exbB and PPRCHA0_RS26235) | -
T4HCINNM transport via diffusion  extracellular to periplasm | Trans 4 Hydroxycinnamate [extracellular space] ⇌ Trans 4 Hydroxycinnamate [periplasm] | several | - | - | -
Toluene  outer membrane porin transport | Toluene [extracellular space] ⇌ Toluene [periplasm] | several | - | PPRCHA0_RS06730 or PPRCHA0_RS09485 | -
Tetradecanoate transport via facilitated irreversible diffusion (extracellular to periplasm) | Tetradecanoate (n-C14:0) [extracellular space] → Tetradecanoate (n-C14:0) [periplasm] | several | - | PPRCHA0_RS23050 | -
Tetradecenoate transport via facilitated irreversible diffusion (extracellular to periplasm) | Tetradecenoate (n-C14:1) [extracellular space] → Tetradecenoate (n-C14:1) [periplasm] | several | - | PPRCHA0_RS23050 | -
Uridine transport via diffusion (extracellular to periplasm) | Uridine [extracellular space] ⇌ Uridine [periplasm] | several | - | PPRCHA0_RS11995 | -
Vanillin transport via diffusion  extracellular to periplasm | Vanillin [extracellular space] ⇌ Vanillin [periplasm] | several | - | - | -
Vanillate transport via diffusion  extracellular to periplasm | Vanillate [extracellular space] ⇌ Vanillate [periplasm] | several | - | - | -
Novobiocin transport via diffusion (extracellular to periplasm) | Novobiocin [extracellular space] ⇌ Novobiocin [periplasm] | several | - | none (spontaneous) | -
Novobiocin transport via TolC system | H+ [periplasm] + Novobiocin [periplasm] → H+ [cytosol] + Novobiocin [extracellular space] | several | - | (PPRCHA0_RS02855 and emhA and PPRCHA0_RS16895) or (PPRCHA0_RS02855 and emhA and PPRCHA0_RS07005) or (PPRCHA0_RS02855 and PPRCHA0_RS13355 and PPRCHA0_RS16895) or (emhA and WP_015635599.1 and PPRCHA0_RS16895) | -
Rifampin transport via diffusion (extracellular to periplasm) | Rifampin [extracellular space] ⇌ Rifampin [periplasm] | several | - | none (spontaneous) | -
Rifampin transport via TolC system | H+ [periplasm] + Rifampin [periplasm] → H+ [cytosol] + Rifampin [extracellular space] | several | - | (PPRCHA0_RS02855 and emhA and PPRCHA0_RS16895) or (PPRCHA0_RS02855 and emhA and PPRCHA0_RS07005) or (PPRCHA0_RS02855 and PPRCHA0_RS13355 and PPRCHA0_RS16895) or (emhA and WP_015635599.1 and PPRCHA0_RS16895) | -